phenylacetate degradation I (aerobic) in an organism or community that the file does not name
Subsystem of ecoli_k12_genome (kshitijtandon/fisabio-gapseq-workshop), a genome-scale metabolic model of an organism or community that the file does not name. It holds 43 reactions and 8 genes.

- CoA + 3-Oxoadipyl-CoA → Acetyl-CoA + Succinyl-CoA in the cytosol. Succinyl-CoA:acetyl-CoA C-acyltransferase (EC 2.3.1.16), encoded by NP_415915.1 or NP_416728.1 or NP_416844.1 or NP_417321.2 or YP_026272.1. KEGG R00829; MetaNetX MNXR94967.
- NAD + (S)-3-Hydroxybutyryl-CoA ⇌ H+ + NADH + Acetoacetyl-CoA in the cytosol. (S)-3-Hydroxybutanoyl-CoA:NAD+ oxidoreductase (EC 1.1.1.35), encoded by NP_416843.1 or NP_418288.1. KEGG R01975; MetaNetX MNXR100541.
- ATP + CoA + PACT → PPi + 2 H+ + AMP + Phenylacetyl-CoA in the cytosol. Phenylacetate:CoA ligase (EC 6.2.1.30, 6.2.1.21), encoded by NP_415916.1. KEGG R02539; MetaNetX MNXR102315.
- 3-Hydroxypropanoyl-CoA ⇌ H2O + Acrylyl-CoA in the cytosol. 3-Hydroxypropionyl-CoA hydro-lyase (EC 4.2.1.17), encoded by NP_416843.1 or NP_418288.1. KEGG R03045; MetaNetX MNXR100691.
- 3-Hydroxyisovaleryl-CoA ⇌ H2O + H+ + Dimethylacryloyl-CoA in the cytosol. 3-Hydroxyisopentyl-CoA hydro-lyase (EC 4.2.1.17), encoded by NP_416843.1 or NP_418288.1. KEGG R04137; MetaNetX MNXR97882.
- (S)-3-Hydroxydodecanoyl-CoA ⇌ H2O + (2E)-Dodecenoyl-CoA in the cytosol. (S)-3-Hydroxydodecanoyl-CoA hydro-lyase (EC 4.2.1.17), encoded by NP_416843.1 or NP_418288.1. KEGG R04170; MetaNetX MNXR97890.
- 2-methyl-3-hydroxy-butyryl-CoA ⇌ H2O + Tiglyl-CoA in the cytosol. (2S,3S)-3-Hydroxy-2-methylbutanoyl-CoA hydro-liase (EC 4.2.1.17), encoded by NP_416843.1 or NP_418288.1. KEGG R04204; MetaNetX MNXR97894.
- H2O + H+ + Tiglyl-CoA ⇌ 3-Hydroxy-2-methyl-butyryl-CoA in the cytosol. Enoyl-CoA-hydratase-1 (EC 4.2.1.17), encoded by NP_416843.1 or NP_418288.1.
- H2O + Methacrylyl-CoA ⇌ (S)-3-Hydroxyisobutyryl-CoA in the cytosol. (S)-3-Hydroxyisobutyryl-CoA hydro-lyase (EC 4.2.1.17), encoded by NP_416843.1 or NP_418288.1. MetaNetX MNXR97885.
- NAD + (S)-3-Hydroxyhexadecanoyl-CoA ⇌ H+ + NADH + 3-Oxopalmitoyl-CoA in the cytosol. (S)-3-Hydroxyhexadecanoyl-CoA:NAD+ oxidoreductase (EC 1.1.1.35), encoded by NP_416843.1 or NP_418288.1. KEGG R04737; MetaNetX MNXR100548.
- (S)-3-Hydroxyhexadecanoyl-CoA ⇌ H2O + (2E)-Hexadecenoyl-CoA in the cytosol. (S)-3-Hydroxyhexadecanoyl-CoA hydro-lyase (EC 4.2.1.17), encoded by NP_416843.1 or NP_418288.1. KEGG R04738; MetaNetX MNXR97892.
- NAD + (S)-3-Hydroxydodecanoyl-CoA ⇌ H+ + NADH + 3-Oxododecanoyl-CoA in the cytosol. (S)-3-Hydroxydodecanoyl-CoA:NAD+ oxidoreductase (EC 1.1.1.35), encoded by NP_416843.1 or NP_418288.1. KEGG R04741; MetaNetX MNXR100546.
- NAD + (S)-Hydroxydecanoyl-CoA ⇌ H+ + NADH + 3-Oxodecanoyl-CoA in the cytosol. (S)-Hydroxydecanoyl-CoA:NAD+ oxidoreductase (EC 1.1.1.35), encoded by NP_416843.1 or NP_418288.1. KEGG R04743; MetaNetX MNXR100545.
- (S)-Hydroxydecanoyl-CoA ⇌ H2O + (2E)-Decenoyl-CoA in the cytosol. (S)-Hydroxydecanoyl-CoA hydro-lyase (EC 4.2.1.17), encoded by NP_416843.1 or NP_418288.1. KEGG R04744; MetaNetX MNXR97889.
- NAD + (S)-Hydroxyoctanoyl-CoA ⇌ H+ + NADH + 3-Oxooctanoyl-CoA in the cytosol. (S)-Hydroxyoctanoyl-CoA:NAD+ oxidoreductase (EC 1.1.1.35), encoded by NP_416843.1 or NP_418288.1. KEGG R04745; MetaNetX MNXR100544.
- (S)-Hydroxyoctanoyl-CoA ⇌ H2O + (2E)-Octenoyl-CoA in the cytosol. (S)-Hydroxyoctanoyl-CoA hydro-lyase (EC 4.2.1.17), encoded by NP_416843.1 or NP_418288.1. KEGG R04746; MetaNetX MNXR97888.
- NAD + (S)-Hydroxyhexanoyl-CoA ⇌ H+ + NADH + 3-Oxohexanoyl-CoA in the cytosol. (S)-Hydroxyhexanoyl-CoA:NAD+ oxidoreductase (EC 1.1.1.35), encoded by NP_416843.1 or NP_418288.1. KEGG R04748; MetaNetX MNXR100543.
- (S)-Hydroxyhexanoyl-CoA ⇌ H2O + (2E)-Hexenoyl-CoA in the cytosol. (S)-Hydroxyhexanoyl-CoA hydro-lyase (EC 4.2.1.17), encoded by NP_416843.1 or NP_418288.1. KEGG R04749; MetaNetX MNXR97886.
- NAD + 3alpha,7alpha,24-Trihydroxy-5beta-cholestanoyl-CoA ⇌ H+ + NADH + 3alpha,7alpha-Dihydroxy-5beta-24-oxocholestanoyl-CoA in the cytosol. 3alpha,7alpha,24-trihydroxy-5beta-cholestanoyl-CoA:NAD+ oxidoreductase (EC 1.1.1.35), encoded by NP_416843.1 or NP_418288.1. KEGG R04810; MetaNetX MNXR109134.
- NAD + 3alpha,7alpha,12alpha,24-Tetrahydroxy-5beta-cholestanoyl-CoA ⇌ H+ + NADH + 3alpha,7alpha,12alpha-Trihydroxy-5beta-24-oxocholestanoyl-CoA in the cytosol. 3alpha,7alpha,12alpha,24-tetrahydroxy-5beta-cholestanoyl-CoA:NAD+ oxidoreductase (EC 1.1.1.35), encoded by NP_416843.1 or NP_418288.1. KEGG R04812; MetaNetX MNXR109136.
- NAD + (24R,25R)-3alpha,7alpha,12alpha,24-Tetrahydroxy-5beta-cholestan-26- oyl-CoA ⇌ H+ + NADH + 3alpha,7alpha,12alpha-Trihydroxy-5beta-24-oxocholestanoyl-CoA in the cytosol. 3alpha,7alpha,12alpha,24-tetrahydroxy-5beta-cholestanoyl-CoA:NAD+ oxidoreductase (EC 1.1.1.35), encoded by NP_416843.1 or NP_418288.1.
- NAD + (Hydroxymethylphenyl)succinyl-CoA ⇌ H+ + NADH + Benzoylsuccinyl-CoA in the cytosol. (3S)-3-Hydroxyacyl-CoA:NAD+ oxidoreductase (EC 1.1.1.35), encoded by NP_416843.1 or NP_418288.1. KEGG R05575; MetaNetX MNXR109693.
- H2O + cis-2-Methyl-5-isopropylhexa-2,5-dienoyl-CoA ⇌ 3-Hydroxy-2,6-dimethyl-5-methylene-heptanoyl-CoA in the cytosol. cis-2-Methyl-5-isopropylhexa-2,5-dienoyl-CoA hydro-lyase (EC 4.2.1.17), encoded by NP_416843.1 or NP_418288.1. KEGG R06411; MetaNetX MNXR110228.
- H2O + trans-2-Methyl-5-isopropylhexa-2,5-dienoyl-CoA ⇌ 3-Hydroxy-2,6-dimethyl-5-methylene-heptanoyl-CoA in the cytosol. trans-2-Methyl-5-isopropylhexa-2,5-dienoyl-CoA hydro-lyase (EC 4.2.1.17), encoded by NP_416843.1 or NP_418288.1. KEGG R06412; MetaNetX MNXR110229.
- H+ + NADH + 3-Oxoadipyl-CoA → NAD + (3S)-3-Hydroxyadipyl-CoA in the cytosol. (S)-3-hydroxyacyl-CoA:NAD+ oxidoreductase (EC 1.1.1.35), encoded by NP_416843.1 or NP_418288.1. KEGG R06941; MetaNetX MNXR100555.
- H2O + 5-Carboxy-2-pentenoyl-CoA ⇌ H+ + (3S)-3-Hydroxyadipyl-CoA in the cytosol. (3S)-3-hydroxyacyl-CoA hydro-lyase (EC 4.2.1.17), encoded by NP_416843.1 or NP_418288.1. MetaNetX MNXR110666.
- NAD + (S)-3-Hydroxyacyl-CoA ⇌ H+ + NADH + 3-Oxoacyl-CoA in the cytosol. (3S)-3-Hydroxyacyl-CoA:NAD+ oxidoreductase (EC 1.1.1.35), encoded by NP_416843.1 or NP_418288.1. KEGG R01778; MetaNetX MNXR100551.
- (S)-3-Hydroxyacyl-CoA ⇌ H2O + trans-2-Enoyl-CoA in the cytosol. (3S)-3-Hydroxyacyl-CoA hydro-lyase (EC 4.2.1.17), encoded by NP_416843.1 or NP_418288.1. KEGG R02685; MetaNetX MNXR107667.
- (R)-3-Hydroxyacyl-CoA ⇌ H2O + cis-2,3-Dehydroacyl-CoA in the cytosol. (3R)-3-Hydroxyacyl-CoA hydro-lyase (EC 4.2.1.17), encoded by NP_416843.1 or NP_418288.1. KEGG R03224; MetaNetX MNXR108030.
- H+ + NADH + 3-Oxotetradecanoyl-CoA → NAD + (S)-3-Hydroxytetradecanoyl-CoA in the cytosol. (S)-3-Hydroxytetradecanoyl-CoA:NAD+ oxidoreductase (EC 1.1.1.35), encoded by NP_416843.1 or NP_418288.1. KEGG R04739; MetaNetX MNXR100547.
- (S)-3-Hydroxytetradecanoyl-CoA ⇌ H2O + (2E)-Tetradecenoyl-CoA in the cytosol. (S)-3-Hydroxytetradecanoyl-CoA hydro-lyase (EC 4.2.1.17), encoded by NP_416843.1 or NP_418288.1. KEGG R04740; MetaNetX MNXR97891.
- 3-Hydroxy-OPC8-CoA ⇌ H2O + trans-2-Enoyl-OPC8-CoA in the cytosol. rxn07679 (EC 4.2.1.17), encoded by NP_416843.1 or NP_418288.1. KEGG R07889; MetaNetX MNXR111472.
- NAD + 3-Hydroxy-OPC8-CoA ⇌ H+ + NADH + 3-Oxo-OPC8-CoA in the cytosol. rxn07680 (EC 1.1.1.35), encoded by NP_416843.1 or NP_418288.1. KEGG R07890; MetaNetX MNXR111473.
- 3-Hydroxy-OPC6-CoA ⇌ H2O + trans-2-Enoyl-OPC6-CoA in the cytosol. rxn07683 (EC 4.2.1.17), encoded by NP_416843.1 or NP_418288.1. KEGG R07893; MetaNetX MNXR111476.
- NAD + 3-Hydroxy-OPC6-CoA ⇌ H+ + NADH + 3-Oxo-OPC6-CoA in the cytosol. rxn07684 (EC 1.1.1.35), encoded by NP_416843.1 or NP_418288.1. KEGG R07894; MetaNetX MNXR111477.
- 3-Hydroxy-OPC4-CoA ⇌ H2O + trans-2-Enoyl-OPC4-CoA in the cytosol. rxn07687 (EC 4.2.1.17), encoded by NP_416843.1 or NP_418288.1. KEGG R07897; MetaNetX MNXR111480.
- NAD + 3-Hydroxy-OPC4-CoA ⇌ H+ + NADH + 3-Oxo-OPC4-CoA in the cytosol. rxn07688 (EC 1.1.1.35), encoded by NP_416843.1 or NP_418288.1. KEGG R07898; MetaNetX MNXR111481.
- H2O + (2E)-5-Methylhexa-2,4-dienoyl-CoA ⇌ 3-Hydroxy-5-methylhex-4-enoyl-CoA in the cytosol. 3-hydroxy-5-methylhex-4-enoyl-CoA hydro-lyase (EC 4.2.1.17), encoded by NP_416843.1 or NP_418288.1. KEGG R08093; MetaNetX MNXR111672.
- NAD + 3-Hydroxy-5-methylhex-4-enoyl-CoA ⇌ H+ + NADH + 5-Methyl-3-oxo-4-hexenoyl-CoA in the cytosol. 3-hydroxy-5-methylhex-4-enoyl-CoA:NAD+ oxidoreductase (EC 1.1.1.35), encoded by NP_416843.1 or NP_418288.1. KEGG R08094; MetaNetX MNXR111673.
- (S)-3-Hydroxyoctadecanoyl-CoA ⇌ H2O + (2E)-Octadecenoyl-CoA in the cytosol. 3-hydroxyacyl-CoA dehydratase (3-hydroxyoctadecanoyl-CoA) (EC 4.2.1.17), encoded by NP_416843.1 or NP_418288.1.
- NAD + (S)-3-Hydroxyoctadecanoyl-CoA → H+ + NADH + 3-Oxostearoyl-CoA in the cytosol. 3-hydroxyacyl-CoA dehydrogenase (3-oxooctadecanoyl-CoA) (EC 1.1.1.35), encoded by NP_416843.1 or NP_418288.1.
- H2O + H+ + Methacrylyl-CoA ⇌ 3-Hydroxyisobutyryl-CoA in the cytosol. Enoyl-CoA hydratase (EC 4.2.1.17), encoded by NP_416843.1 or NP_418288.1.
- NAD + (2R)-3-hydroxy-2-methylpropanoate ⇌ H+ + NADH + (2S)-2-methyl-3-oxopropanoate in the cytosol. 3-Hydroxy-2-methylpropanoate:NAD+ oxidoreductase (EC 1.1.1.35), encoded by NP_416843.1 or NP_418288.1.